bin25.mdl (vicru93/Community-scale-metabolic-modelling-in-AD): Nicotinate and nicotinamide metabolism
Organism: an organism or community that the file does not name
8 reactions and 12 genes.
The model file names no subsystems; reactions are grouped by the subsystem or pathway that their identifiers have in BiGG, VMH, KEGG or MetaCyc, so a group may be only a fragment of its pathway.

1. Nicotinate-nucleotide:pyrophosphate phosphoribosyltransferase (carboxylating) (rxn02402_c0), EC 2.4.2.19
   H+ + PRPP + Quinolinate => CO2 + PPi + Nicotinate ribonucleotide  (cytosol)
   Genes: bin25.fa_assembly.RAST.CDS.885 and bin25.fa_assembly.RAST.CDS.885_mRNA

2. Nicotinate D-ribonucleotide phosphohydrolase (rxn02400_c0), EC 3.1.3.5
   H2O + Nicotinate ribonucleotide => Phosphate + Nicotinate D-ribonucleoside  (cytosol)
   Genes: bin25.fa_assembly.RAST.CDS.1385_mRNA and bin25.fa_assembly.RAST.CDS.1385

3. ATP:nicotinamide-nucleotide adenylyltransferase (rxn02155_c0), EC 2.7.7.18, 2.7.7.1
   ATP + Nicotinate ribonucleotide <=> PPi + Deamido-NAD  (cytosol)
   Genes: bin25.fa_assembly.RAST.CDS.519 and bin25.fa_assembly.RAST.CDS.519_mRNA

4. deamido-NAD+:ammonia ligase (AMP-forming) (rxn00138_c0), EC 6.3.1.5, 6.3.5.1
   ATP + NH3 + Deamido-NAD => NAD + PPi + AMP + 2 H+  (cytosol)
   Genes: bin25.fa_assembly.RAST.CDS.854 and bin25.fa_assembly.RAST.CDS.854_mRNA

5. Nicotinamide amidohydrolase (rxn00938_c0), EC 3.5.1.19, 3.5.1.4
   H2O + Nicotinamide => NH3 + Niacin  (cytosol)
   Genes: bin25.fa_assembly.RAST.CDS.1139 and bin25.fa_assembly.RAST.CDS.1139_mRNA

6. Nicotinate D-ribonucleotide:diphosphate phosphoribosyltransferase (rxn01265_c0), EC 2.4.2.11
   PRPP + Niacin => PPi + Nicotinate ribonucleotide  (cytosol)

7. ATP:nicotinamide-nucleotide adenylyltransferase (rxn00105_c0), EC 2.7.7.18, 2.7.7.1
   ATP + Nicotinamide ribonucleotide => NAD + PPi  (cytosol)
   Genes: bin25.fa_assembly.RAST.CDS.519 and bin25.fa_assembly.RAST.CDS.519_mRNA

8. ATP:NAD+ 2'-phosphotransferase (rxn00077_c0), EC 2.7.1.23
   ATP + NAD <=> NADP + ADP + H+  (cytosol)
   Genes: bin25.fa_assembly.RAST.CDS.2121 and bin25.fa_assembly.RAST.CDS.2121_mRNA

Genes: bin25.fa_assembly.RAST.CDS.1385_mRNA, bin25.fa_assembly.RAST.CDS.1385, bin25.fa_assembly.RAST.CDS.885, bin25.fa_assembly.RAST.CDS.885_mRNA, bin25.fa_assembly.RAST.CDS.1139, bin25.fa_assembly.RAST.CDS.1139_mRNA, bin25.fa_assembly.RAST.CDS.519, bin25.fa_assembly.RAST.CDS.519_mRNA, bin25.fa_assembly.RAST.CDS.2121, bin25.fa_assembly.RAST.CDS.2121_mRNA, bin25.fa_assembly.RAST.CDS.854, bin25.fa_assembly.RAST.CDS.854_mRNA